One subsystem of Path2Models BMID000000142805, a genome-scale metabolic model of Streptococcus suis S735: 3 reactions and 3 genes.
The model assigns no subsystems; reactions are grouped by the KEGG pathway of their KEGG reaction, so a group may be only a fragment of its pathway. Arrows are two-way because the pipeline did not curate directions.

- CoA + acetoacetyl-CoA(4-) ⇌ 2 acetyl-CoA(4-) in the intracellular. Acetyl-CoA:acetyl-CoA C-acetyltransferase (EC 2.3.1.16, 2.3.1.9), encoded by YYK_06940.
- H(+) + NADH(2-) + acetyl-CoA(4-) ⇌ CoA + acetaldehyde + NAD(+) in the intracellular. acetaldehyde:NAD+ oxidoreductase (CoA-acetylating) (EC 1.2.1.10), encoded by YYK_01220.
- (3E)-2-oxohex-3-enedioate ⇌ (3E)-2-oxohex-3-enedioate in the intracellular. R03966 (EC 5.3.2.-, 5.3.2.6), encoded by YYK_03760.

Genes: YYK_06940, YYK_03760, YYK_01220

Subsystem: Benzoate degradation